# Phosphatidylethanolamine Biosynthesis PE(24:1(15Z)/18:3(9Z,12Z,15Z)) (SMP0150923, PW152592)

Organism: Bos taurus
Category: Metabolite Pathway / Metabolic
Propagated by homology from SMP0015877

## Summary
Phosphatidylethanolamines (PE) are a class of phospholipids that incorporate a phosphoric acid headgroup into a diacylglycerol backbone. They are the second most abundant phospholipid in eukaryotic cell membranes, and contrary to phosphatidylcholine, it is concentrated with phosphatidylserine in the cell membrane's inner leaflet. In Homo sapiens, there exist two phosphatidylethanolamine biosynthesis pathways. In the visualization, all enzymes that are dark green in colour are membrane-localized. The first pathway synthesizes phosphatidylethanolamine from ethanolamine via the Kennedy pathway. First, the cytosol-localized enzyme choline/ethanolamine kinase catalyzes the conversion of choline into phosphocholine. Second, choline-phosphate cytidylyltransferase, localized to the endoplasmic reticulum membrane, catalyzes the conversion of phosphocholine to CDP-choline. Last, choline/ethanolaminephosphotransferase catalyzes phosphatidylcholine biosynthesis from CDP-choline. It requires either magnesium or manganese ions as cofactors. Phosphatidylethanolamine is also synthesized from phosphatidylserine at the mitochondrial inner membrane by phosphatidylserine decarboxylase. Phosphatidylserine, itself, is synthesized using a base-exchange reaction with phosphatidylcholine. This reaction is catalyzed by phosphatidylserine synthase which is located in the endoplasmic reticulum membrane.

## Reactions among these elements
1. Ethanolamine + Adenosine triphosphate => O-Phosphoethanolamine + Adenosine diphosphate + Hydrogen Ion; catalysed by Choline/ethanolamine kinase
2. Cytidine triphosphate + O-Phosphoethanolamine => Pyrophosphate + CDP-ethanolamine; catalysed by Ethanolamine-phosphate cytidylyltransferase (PCYT2)
3. CDP-ethanolamine + DG(24:1(15Z)/18:3(9Z,12Z,15Z)/0:0) => Cytidine monophosphate + PE(24:1(15Z)/18:3(9Z,12Z,15Z)); catalysed by Choline/ethanolaminephosphotransferase
4. PC(24:1(15Z)/18:3(9Z,12Z,15Z)) + L-Serine => Choline + PS(24:1(15Z)/18:3(9Z,12Z,15Z)); catalysed by Phosphatidylserine synthase
5. PS(24:1(15Z)/18:3(9Z,12Z,15Z)) => PE(24:1(15Z)/18:3(9Z,12Z,15Z)) + Carbon dioxide; catalysed by Phosphatidylserine decarboxylase

## Proteins
Ethanolamine-phosphate cytidylyltransferase (PCYT2, Q5EA75)

## Metabolites
Adenosine diphosphate; Adenosine triphosphate; Carbon dioxide; CDP-ethanolamine; Choline; Cytidine monophosphate; Cytidine triphosphate; DG(24:1(15Z)/18:3(9Z,12Z,15Z)/0:0); Ethanolamine; Hydrogen Ion; L-Serine; O-Phosphoethanolamine; PC(24:1(15Z)/18:3(9Z,12Z,15Z)); PE(24:1(15Z)/18:3(9Z,12Z,15Z)); Phosphatidylcholine; PS(24:1(15Z)/18:3(9Z,12Z,15Z)); Pyrophosphate

## References
PMID 19393038, PMID 16305752, PMID 6859873